output_pathwaytools_UTI89 (PaulineGHG/aucomana): reactive oxygen species degradation
Organism: an organism or community that the file does not name
4 reactions and 6 genes.

- 2 hydrogen peroxide → 2 H2O + dioxygen in the cytosol. catalase HPII, encoded by (UTI89_C1925) or (UTI89_C4532).
- 2 glutathione + hydrogen peroxide → glutathione disulfide + 2 H2O in the cytosol. vitamin B12 transport, encoded by UTI89_C1903.
- hydrogen peroxide + Fe2+ → hydroxyl radical + OH- + Fe3+ in the cytosol. Fenton reaction, no gene assigned.
- 2 superoxide + 2 H+ → hydrogen peroxide + dioxygen in the cytosol. Mn superoxide dismutase, encoded by (UTI89_C4491) or (UTI89_C1837) or (UTI89_C1847).

Genes: UTI89_C1925, UTI89_C4532, UTI89_C1903, UTI89_C4491, UTI89_C1837, UTI89_C1847